AGORA 1.03 Leuconostoc lactis KACC 91922: NAD metabolism
Organism: Leuconostoc lactis KACC 91922
15 reactions and 9 genes.

1. NAD Kinase, EC 2.7.1.23
   ATP + NAD+ → ADP + H+ + NADP+  (cytosol)
   Genes: g.241841.CDS.983

2. NAD kinase (dTTP), EC 2.7.1.23
   dTTP + NAD+ → dTDP + H+ + NADP+  (cytosol)
   Genes: g.241841.CDS.983

3. NAD Nucleosidase, EC 3.2.2.5, 3.2.2.6, 3.5.1.-
   H2O + NAD+ → ADPribose + H+ + Nicotinamide  (cytosol)

4. Nicotinamide Ribotide (NMN) Synthetase, EC 2.4.2.12
   H+ + Nicotinamide + 5-Phospho-alpha-D-ribose 1-diphosphate → NMN + Diphosphate  (cytosol)
   Genes: g.241841.CDS.609

5. nicotinamide-nucleotide adenylyltransferase, EC 2.7.7.1, 2.7.7.18
   ATP + H+ + NMN → NAD+ + Diphosphate  (cytosol)
   Genes: g.241841.CDS.369 or g.241841.CDS.655

6. NMN phosphatase
   ADP + H+ + NMN → ATP + N-Ribosylnicotinamide  (cytosol)
   Genes: g.241841.CDS.369 or g.241841.CDS.1571

7. nicotinamidase, EC 3.5.1.19
   H2O + Nicotinamide → Nicotinate + Ammonium  (cytosol)

8. NAPRTase, EC 2.4.2.11
   H+ + Nicotinate + 5-Phospho-alpha-D-ribose 1-diphosphate → Nicotinate D-ribonucleotide + Diphosphate  (cytosol)
   Genes: g.241841.CDS.958

9. Nicotinate-Nucleotide Adenylyltransferase, EC 2.7.7.1, 2.7.7.18
   ATP + H+ + Nicotinate D-ribonucleotide → Deamino-NAD+ + Diphosphate  (cytosol)
   Genes: g.241841.CDS.655 or g.241841.CDS.655

10. NAD synthase (nh3), EC 6.3.1.5, 6.3.5.1
   ATP + Deamino-NAD+ + Ammonium → AMP + H+ + NAD+ + Diphosphate  (cytosol)
   Genes: g.241841.CDS.701

11. NAD Synthase (Glutamine-Hydrolysing), EC 6.3.5.1
   ATP + Deamino-NAD+ + L-glutamine + H2O → AMP + L-glutamate(1-) + H+ + NAD+ + Diphosphate  (cytosol)

12. Nicotinate-nucleotide dimethylbenzimidazole phosphoribosyltransferase, EC 2.4.2.21
   5,6-Dimethylbenzimidazole + Nicotinate D-ribonucleotide → N1-(5-Phospho-alpha-D-ribosyl)-5,6-dimethylbenzimidazole + H+ + Nicotinate  (cytosol)
   Genes: unknown gene

13. Nicotinate-Nucleotide Diphosphorylase (Carboxylating), EC 2.4.2.19
   2 H+ + 5-Phospho-alpha-D-ribose 1-diphosphate + quinolinate(2-) → CO2 + Nicotinate D-ribonucleotide + Diphosphate  (cytosol)
   Genes: g.241841.CDS.1120

14. NAD(P) transhydrogenase (B-specific)
   NAD+ + NADPH ⇌ NADH + NADP+  (cytosol)
   Genes: g.241841.CDS.1360

15. NAD(P) transhydrogenase, EC 1.6.1.1
   2 H+ [extracellular space] + NADH [cytosol] + NADP+ [cytosol] → 2 H+ [cytosol] + NAD+ [cytosol] + NADPH [cytosol]
   Genes: g.241841.CDS.1360